iCN718 strain model 470.1295: Porphyrin and chlorophyll metabolism
Organism: Acinetobacter baumannii strain 470.1295
20 reactions and 13 genes.

- L-Glutamyl-tRNA(Glu) + H+ + NADPH => L-Glutamate 1-semialdehyde + NADP+ + TRNA (Glu) in the cytosol. Glutamyl-tRNA reductase (EC 1.2.1.70), encoded by ABAYE2976.
- L-Glutamate 1-semialdehyde => 5-Amino-4-oxopentanoate in the cytosol. Glutamate-1-semialdehyde aminotransferase (EC 5.4.3.8), encoded by ABAYE1011.
- 2 5-Amino-4-oxopentanoate => 2 H2O + H+ + Porphobilinogen in the cytosol. Porphobilinogen synthase (EC 4.2.1.24), encoded by ABAYE2909.
- H2O + 4 Porphobilinogen => Hydroxymethylbilane + 4 Ammonium in the cytosol. Hydroxymethylbilane synthase (EC 2.5.1.61, 4.3.1.8), encoded by ABAYE3508.
- Hydroxymethylbilane => H2O + Uroporphyrinogen III in the cytosol. Uroporphyrinogen-III synthase (EC 4.2.1.75), encoded by ABAYE3507.
- 2 S-Adenosyl-L-methionine + Uroporphyrinogen III <=> 2 S-Adenosyl-L-homocysteine + Dihydrosirohydrochlorin + H+ in the cytosol. Uroporphyrinogen methyltransferase (EC 2.1.1.107), encoded by ABAYE0758.
- Dihydrosirohydrochlorin + H+ + NADP+ => NADPH + Sirohydrochlorin in the cytosol. PC2DHG, encoded by ABAYE0758.
- Fe2+ + Sirohydrochlorin => 3 H+ + Siroheme C42H36FeN4O16 in the cytosol. Sirohydrochlorin ferrochelatase (EC 4.99.1.4), encoded by ABAYE0758.
- 4 H+ + Uroporphyrinogen III => 4 CO2 + Coproporphyrinogen III in the cytosol. Uroporphyrinogen decarboxylase (uroporphyrinogen III) (EC 4.1.1.37), encoded by ABAYE1106.
- 2 S-Adenosyl-L-methionine + Coproporphyrinogen III => 2 CO2 + 2 5'-Deoxyadenosine + 2 L-Methionine + Protoporphyrinogen IX in the cytosol. Oxygen Independent coproporphyrinogen-III oxidase (EC 1.3.98.3, 1.3.99.22), encoded by ABAYE3379.
- Fe2+ + Protoporphyrin => 2 H+ + Protoheme C34H30FeN4O4 in the cytosol. Ferrochelatase (EC 4.99.1.1), encoded by ABAYE3393.
- Farnesyl diphosphate + H2O + Protoheme C34H30FeN4O4 <=> Heme O C49H56FeN4O5 + Diphosphate in the cytosol. Heme O synthase (EC 2.5.1.-), encoded by ABAYE1385.
- ATP C10H12N5O13P3 + Cob(I)alamin + H+ => Adenosylcobalamin + Inorganic triphosphate in the cytosol. Cob(I)alamin adenosyltransferase (EC 2.5.1.17), encoded by ABAYE0605.
- ATP C10H12N5O13P3 + Cobinamide + H+ <=> Adenosyl cobinamide + Inorganic triphosphate in the cytosol. Cobinamide adenyltransferase (EC 2.5.1.17), encoded by ABAYE0605.
- Adenosyl cobinamide + ATP C10H12N5O13P3 => Adenosyl cobinamide phosphate + ADP C10H12N5O10P2 + H+ in the cytosol. Adenosyl cobinamide kinase (EC 2.7.1.156), encoded by ABAYE1994.
- Adenosyl cobinamide phosphate + GTP C10H12N5O14P3 + H+ => Adenosine-GDP-cobinamide + Diphosphate in the cytosol. Adenosyl cobinamide phosphate guanyltransferase (EC 2.7.7.62), encoded by ABAYE1994.
- Adenosine-GDP-cobinamide + N1-(alpha-D-ribosyl)-5,6-dimethylbenzimidazole => Adenosylcobalamin + GMP C10H12N5O8P + H+ in the cytosol. Adenosylcobalamin 5'-phosphate synthase (EC 2.7.8.26), encoded by ABAYE1990.
- Adenosyl cobinamide + GTP C10H12N5O14P3 => Adenosyl cobinamide phosphate + GDP C10H12N5O11P2 + H+ in the cytosol. GDOCBIK, encoded by ABAYE1994.
- ATP C10H12N5O13P3 + Cob(I)yrinate a,c diamide + H+ <=> Adenosyl cobyrinate diamide + Inorganic triphosphate in the cytosol. Cob(I)yrinic acid a,c-diamide adenosyltransferase (EC 2.5.1.17), encoded by ABAYE0605.
- 4 H+ + Uroporphyrinogen I <=> 4 CO2 + Coproporphyrinogen I in the cytosol. Uroporphyrinogen decarboxylase (uroporphyrinogen I) (EC 4.1.1.37), encoded by ABAYE1106.